One subsystem of blankName (saracardoso/Metabolic_Models), a genome-scale metabolic model of Homo sapiens: 29 reactions and 29 genes.

1. MAR04351, EC 5.3.1.6
   ribose-5-phosphate <=> ribulose-5-phosphate  (endoplasmic reticulum)
   Genes: RPIA
   Evidence: PMID 14690456, 14988808, 15234337, 2843500

2. MAR04354, EC 5.4.2.2, 5.4.2.7
   ribose-1-phosphate <=> ribose-5-phosphate  (cytosol)
   Genes: PGM1 or PGM2
   Evidence: PMID 14953458, 3023765, 5769188, 8050998

3. MAR04052, EC 2.7.6.1
   ATP + ribose-5-phosphate => AMP + H+ + PRPP  (cytosol)
   Genes: PRPS2 or PRPS1 or PRPS1L1
   Evidence: PMID 11101685, 7572345

4. MAR04350, EC 2.7.1.15
   ADP + H+ + ribose-5-phosphate <=> ATP + ribose  (cytosol)
   Genes: BABAM2 or RBKS
   Evidence: PMID 13295274, 17618002

5. MAR04841, EC 1.2.1.5
   H+ + NADH + ribose <=> NAD+ + ribitol  (cytosol)
   Genes: ALDH3B1 or ALDH3A1 or ALDH3B2 or ALDH1A3
   Evidence: PMID 15234337

6. MAR04352, EC 5.3.1.6
   ribose-5-phosphate <=> ribulose-5-phosphate  (cytosol)
   Genes: RPIA
   Evidence: PMID 14690456, 14988808, 15234337, 2843500

7. Ribulose 5-Phosphate 3-Epimerase, EC 5.1.3.1
   2 ribulose-5-phosphate <=> 2 D-xylulose-5-phosphate  (cytosol)
   Genes: RPE
   Evidence: PMID 4382012, 13575411

8. MAR04404, EC 2.2.1.1
   D-xylulose-5-phosphate + erythrose-4-phosphate <=> fructose-6-phosphate + GAP  (cytosol)
   Genes: TKTL1 or TKTL2 or TKT
   Evidence: PMID 234468, 2495942, 2843500, 3089282, 5141430, 7115375, 7154948, 9924800

9. MAR04565, EC 2.2.1.2
   GAP + sedoheptulose-7-phosphate <=> erythrose-4-phosphate + fructose-6-phosphate  (cytosol)
   Genes: TALDO1
   Evidence: PMID 8549825

10. MAR04501, EC 2.2.1.1
   D-xylulose-5-phosphate + ribose-5-phosphate <=> GAP + sedoheptulose-7-phosphate  (cytosol)
   Genes: TKTL1 or TKTL2 or TKT
   Evidence: PMID 13385248, 2495942

11. MAR04567, EC 2.7.1.11
   ADP + H+ + sedoheptulose-1,7-bisphosphate <=> ATP + sedoheptulose-7-phosphate  (cytosol)
   Genes: PFKP or PFKL or PFKM
   Evidence: PMID 4084320, 4272358

12. MAR04568, EC 2.7.1.11
   H+ + sedoheptulose-1,7-bisphosphate + UDP <=> sedoheptulose-7-phosphate + UTP  (cytosol)
   Genes: PFKP or PFKL or PFKM
   Evidence: PMID 11945275

13. MAR04477, EC 5.1.3.1
   D-xylulose-5-phosphate => ribulose-5-phosphate  (cytosol)
   Genes: RPE or RPEL1
   Evidence: PMID 15234337, 234468, 2843500 Closed in the default model.

14. MAR04710, EC 5.4.2.7
   2-deoxy-D-ribose-1-phosphate <=> 2-deoxy-D-ribose-5-phosphate  (cytosol)
   Genes: PGM2 or ST20
   Evidence: PMID 3023765

15. MAR04398, EC 4.1.2.4
   2-deoxy-D-ribose-5-phosphate => acetaldehyde + GAP  (cytosol)
   Genes: DERA
   Evidence: PMID 4989681, 9226884 Closed in the default model.

16. MAR08074, EC 2.7.1.15
   ATP + deoxyribose => 2-deoxy-D-ribose-5-phosphate + ADP + H+  (cytosol)
   Genes: BABAM2 or RBKS

17. L-Arabinitol 4-Dehydrogenase, EC 3.1.1.4
   NAD+ + D-Arabitol <=> H+ + L-xylulose + NADH  (cytosol)
   Evidence: PMID 16435225

18. Hydrolysis of Glycylphenylalanine
   H2O + Glycyl-Phenylalanine <=> glycine + phenylalanine  (cytosol)

19. MAR04304, EC 1.1.1.49
   glucose-6-phosphate + NADP+ => glucono-1,5-lactone-6-phosphate + H+ + NADPH  (endoplasmic reticulum)
   Genes: G6PD
   Evidence: PMID 15774558, 16756494, 2753047, 4169027

20. MAR04623, EC 3.1.1.31
   glucono-1,5-lactone-6-phosphate + H2O => 6-phospho-D-gluconate + H+  (endoplasmic reticulum)
   Genes: H6PD or PGLS
   Evidence: PMID 3858849, 3932573, 6852020, 971315

21. MAR04473, EC 1.1.1.44
   6-phospho-D-gluconate + NADP+ => CO2 + NADPH + ribulose-5-phosphate  (endoplasmic reticulum)
   Genes: PGD
   Evidence: PMID 12398160, 1504088, 15558954, 16756494, 2753047, 3943305, 6212636, 7194116, 7225115, 7623792

22. MAR08653, EC 3.1.1.31
   glucono-1,5-lactone-6-phosphate + H+ + NADH <=> glucose-6-phosphate + NAD+  (endoplasmic reticulum)
   Genes: H6PD or PGLS

23. MAR04306, EC 1.1.1.49
   glucono-1,5-lactone-6-phosphate + H+ + NADPH <=> glucose-6-phosphate + NADP+  (cytosol)
   Genes: G6PD
   Evidence: PMID 15774558, 16756494, 2753047, 4169027

24. Glucose 6-Phosphate Dehydrogenase
   3 glucose-6-phosphate + 3 NADP+ => 3 glucono-1,5-lactone-6-phosphate + 3 H+ + 3 NADPH  (cytosol)
   Genes: G6PD
   Evidence: PMID 4382012, 13575411

25. MAR04625, EC 3.1.1.31
   glucono-1,5-lactone-6-phosphate + H2O => 6-phospho-D-gluconate + H+  (cytosol)
   Genes: H6PD or PGLS
   Evidence: PMID 3858849, 3932573, 6852020, 971315

26. MAR04474, EC 1.1.1.44
   6-phospho-D-gluconate + NADP+ => CO2 + NADPH + ribulose-5-phosphate  (cytosol)
   Genes: PGD
   Evidence: PMID 12398160, 1504088, 15558954, 16756494, 2753047, 3943305, 6212636, 7194116, 7225115, 7623792

27. MAR04476, EC 2.3.1.57
   6-phospho-D-gluconate + ADP + H+ <=> ATP + D-gluconic acid  (cytosol)
   Genes: SAT1 or SAT2
   Evidence: PMID 10978316

28. Phosphogluconate Dehydrogenase, EC 1.1.1.44
   3 6-phospho-D-gluconate + 3 NADP+ => 3 CO2 + 3 NADPH + 3 ribulose-5-phosphate  (cytosol)
   Genes: PGD
   Evidence: PMID 4382012, 13575411

29. 6-Phosphogluconolactonase, EC 3.1.1.31
   3 glucono-1,5-lactone-6-phosphate + 3 H2O => 3 6-phospho-D-gluconate + 3 H+  (cytosol)
   Genes: PGLS
   Evidence: PMID 4382012, 13575411

Genes: PRPS2, PRPS1, PRPS1L1, G6PD, BABAM2, RBKS, RPIA, PGM1, PGM2, DERA, TKTL1, TKTL2, TKT, PGD, SAT1, SAT2, RPE, RPEL1, TALDO1, PFKP, PFKL, PFKM, H6PD, PGLS, ST20, ALDH3B1, ALDH3A1, ALDH3B2, ALDH1A3

Subsystem: Pentose phosphate pathway